Organism: Escherichia coli
Category: Metabolite Pathway / Metabolic

Summary
Phospholipids are membrane components in E. coli. The major phospholipids of E. coli are phosphatidylethanolamine, phosphatidylglycerol, and cardiolipin. All phospholipids contain sn-glycerol-3-phosphate esterified with fatty acids at the sn-1 and sn-2 positions. The reaction starts from a glycerone phosphate (dihydroxyacetone phosphate) produced in glycolysis. The glycerone phosphate is transformed into an sn-glycerol 3-phosphate (glycerol 3 phosphate) by NADPH-driven glycerol-3-phosphate dehydrogenase. sn-Glycerol 3-phosphate is transformed to a 1-acyl-sn-glycerol 3-phosphate (lysophosphatidic acid). This can be achieved by an sn-glycerol-3-phosphate acyltransferase that interacts either with a long-chain acyl-CoA or with an acyl-[acp]. The 1-acyl-sn-glycerol 3-phosphate is transformed into a 1,2-diacyl-sn-glycerol 3-phosphate (phosphatidic acid) through a 1-acylglycerol-3-phosphate O-acyltransferase. This compound is then converted into a CPD-diacylglycerol through a CTP phosphatidate cytididyltransferase. CPD-diacylglycerol can be transformed either into an L-1-phosphatidylserine or an L-1-phosphatidylglycerol-phosphate through a phosphatidylserine synthase or a phosphatidylglycerophosphate synthase, respectively. The L-1-phosphatidylserine transforms into L-1-phosphatidylethanolamine through a phosphatidylserine decarboxylase. On the other hand, L-1-phosphatidylglycerol-phosphate gets transformed into an L-1-phosphatidyl-glycerol through a phosphatidylglycerophosphatase. These 2 products combine to produce a cardiolipin and an ethanolamine. The L-1 phosphatidyl-glycerol can also interact with cardiolipin synthase resulting in a glycerol and a cardiolipin.

Proteins
1-acyl-sn-glycerol-3-phosphate acyltransferase (plsC, P26647); Glycerol-3-phosphate dehydrogenase [NAD(P)+] (gpsA, P0A6S7); Phosphatidylglycerophosphatase A (pgpA, P18200); CDP-diacylglycerol--serine O-phosphatidyltransferase (pssA, P23830); Acyl carrier protein (acpP, P0A6A8); Glycerol-3-phosphate acyltransferase (plsB, P0A7A7); CDP-diacylglycerol--glycerol-3-phosphate 3-phosphatidyltransferase (pgsA, P0ABF8); cardiolipin synthase c (clsC, P75919); Phosphatidate cytidylyltransferase (cdsA, P0ABG1); Phosphatidylserine decarboxylase proenzyme (psd, P0A8K1); Phosphatidylglycerophosphatase B (pgpB, P0A924)

Metabolites
CDP-DG(19:1(9Z)/18:1(9Z)); CL(16:0/17:0cycw7c/16:0/14:0); Carbon dioxide; Coenzyme A; Cytidine monophosphate; Cytidine triphosphate; DG(19:1(9Z)/18:1(9Z)/0:0); Dihydroxyacetone phosphate; Ethanolamine; Glycerol 3-phosphate; Hydrogen Ion; L-Serine; LPA(18:1(9Z)/0:0); NADP; NADPH; Octadecenoyl-CoA (N-C18:1CoA); PE(14:0/17:0cycw7c); PG(16:0/16:0); PGP(16:0/16:0); PGP(18:1(9Z)/18:1(9Z)); PS(14:0/17:0); PS(19:iso/18:1(9Z)); Phosphate; Pyrophosphate; Stearoyl-CoA; Water

Steps
1. Dihydroxyacetone phosphate + Hydrogen Ion + NADPH => NADP + Glycerol 3-phosphate; enzyme: glycerol-3-phosphate dehydrogenase (aerobic) (gpsA); EC 1.1.1.94
2. Acyl carrier protein (acpP) + Glycerol 3-phosphate => Acyl carrier protein (acpP) + LPA(18:1(9Z)/0:0); enzyme: Glycerol-3-phosphate acyltransferase (plsB)
3. LPA(18:1(9Z)/0:0) + Stearoyl-CoA => Coenzyme A + DG(19:1(9Z)/18:1(9Z)/0:0); enzyme: 1-acyl-sn-glycerol-3-phosphate acyltransferase (plsC)
4. Cytidine triphosphate + Hydrogen Ion + DG(19:1(9Z)/18:1(9Z)/0:0) => CDP-DG(19:1(9Z)/18:1(9Z)) + Pyrophosphate; enzyme: Phosphatidate cytidylyltransferase (cdsA)
5. CDP-DG(19:1(9Z)/18:1(9Z)) + Glycerol 3-phosphate => Cytidine monophosphate + Hydrogen Ion + PGP(18:1(9Z)/18:1(9Z)); enzyme: CDP-diacylglycerol--glycerol-3-phosphate 3-phosphatidyltransferase (pgsA)
6. CDP-DG(19:1(9Z)/18:1(9Z)) + L-Serine => Cytidine monophosphate + Hydrogen Ion + PS(19:iso/18:1(9Z)); enzyme: CDP-diacylglycerol--serine O-phosphatidyltransferase (pssA)
7. Acyl carrier protein (acpP) + LPA(18:1(9Z)/0:0) => Acyl carrier protein (acpP) + DG(19:1(9Z)/18:1(9Z)/0:0); enzyme: 1-acyl-sn-glycerol-3-phosphate acyltransferase (plsC)
8. Octadecenoyl-CoA (N-C18:1CoA) + Glycerol 3-phosphate => Coenzyme A + LPA(18:1(9Z)/0:0); enzyme: Glycerol-3-phosphate acyltransferase (plsB)
9. PS(14:0/17:0) + Hydrogen Ion => PE(14:0/17:0cycw7c) + Carbon dioxide; enzyme: Phosphatidylserine decarboxylase proenzyme (psd)
10. Water + PGP(16:0/16:0) => PG(16:0/16:0) + Phosphate; enzyme: phosphatidylglycerophosphatase (pgpB, pgpA)
11. PG(16:0/16:0) + PE(14:0/17:0cycw7c) => Ethanolamine + CL(16:0/17:0cycw7c/16:0/14:0); enzyme: cardiolipin synthase c (clsC)

Linked pathways
glycolysis and pyruvate dehydrogenase (SMP00807)

References
PMID 26443744, PMID 8041620, PMID 9278503, PMID 16738553, PMID 10074094, PMID 6251087, PMID 6997313, PMID 1557036, PMID 2995358, PMID 2002065, PMID 9205837, PMID 3042771, PMID 7610040, PMID 3003065, PMID 8195097, PMID 9097040, PMID 2846511, PMID 8940025

Pathway: Phospholipid Biosynthesis CL(16:0/17:0cycw7/16:0/14:0) (SMP0001358, PW001342)